# Peptidoglycan biosynthesis - Rhodococcus sp. BH4
KEGG pathway rhbh00550
Organism: Rhodococcus sp. BH4 (Prokaryotes > Bacteria > Actinomycetota > Rhodococcus)
Derived from the reference map by orthology, which does not show that the pathway is active here.
Only part of this genome's gene assignments is listed here.
Class: Metabolism > Glycan biosynthesis and metabolism

Peptidoglycan is a macromolecule made of long aminosugar strands cross-linked by short peptides. It forms the cell wall in bacteria surrounding the cytoplasmic membrane. The glycan strands are typically comprised of repeating N-acetylglucosamine (GlcNAc) and N-acetylmuramic acid (MurNAc) disaccharides. Each MurNAc is linked to a peptide of three to five amino acid residues. Disaccharide subunits are first assembled on the cytoplasmic side of the bacterial membrane on a polyisoprenoid anchor (lipid I and II). Polymerization of disaccharide subunits by transglycosylases and cross-linking of glycan strands by transpeptidases occur on the other side of the membrane. Bacterial cell wall biosynthesis inhibitors form a major class of antibiotics.

Reactions
  UDP-N-acetyl-3-(1-carboxyvinyl)-D-glucosamine => UDP-N-acetylmuramate. UDP-N-acetylmuramate + NAD+ <=> UDP-N-acetyl-3-(1-carboxyvinyl)-D-glucosamine + NADH + H+ (R03191, EC 1.3.1.98). Catalysed by UDP-N-acetylmuramate dehydrogenase: murB (A0W34_07890).
  UDP-N-acetylmuramoyl-L-alanine => UDP-N-acetylmuramoyl-L-alanyl-D-glutamate. ATP + UDP-N-acetylmuramoyl-L-alanine + D-Glutamate <=> ADP + Orthophosphate + UDP-N-acetylmuramoyl-L-alanyl-D-glutamate (R02783, EC 6.3.2.9). Catalysed by UDP-N-acetylmuramoylalanine--D-glutamate ligase: murD (A0W34_16855).
  UDP-N-acetyl-3-(1-carboxyvinyl)-D-glucosamine => UDP-N-acetylmuramate. UDP-N-acetylmuramate + NADP+ <=> UDP-N-acetyl-3-(1-carboxyvinyl)-D-glucosamine + NADPH + H+ (R03192, EC 1.3.1.98). Catalysed by UDP-N-acetylmuramate dehydrogenase: murB.
  D-Alanine <=> D-Alanyl-D-alanine. ATP + 2 D-Alanine <=> ADP + Orthophosphate + D-Alanyl-D-alanine (R01150, EC 6.3.2.4). Catalysed by D-alanine-D-alanine ligase: A0W34_11660.

Other genes on the map
  A0W34_23030: cell division protein FtsW [K03588; EC 2.4.99.28]
  A0W34_11945: hypothetical protein [K03814; EC 2.4.99.28]
